arsenate detoxification I in an organism or community that the file does not name
Subsystem of Pelethenecus_faecipullorum_corn_gapFilled_adapted (ParkinsonLab/Chicken_microbiome), a genome-scale metabolic model of an organism or community that the file does not name. It holds 3 reactions and 47 genes.

- H2O + ATP → ADP + Phosphate + H+ in the cytosol. ATP phosphohydrolase (protein-secreting) (EC 7.6.2.2, 3.6.3.44), encoded by (k141_101_50572_52320 or k141_101_48759_50537 or k141_112_9228_9956 or k141_112_31780_32664 or k141_123_79908_79102 or k141_123_4975_3458 or k141_31_5101_6846 or k141_31_7142_8734 or k141_63_14611_13472 or k141_67_14231_15952 or k141_67_16269_17735 or k141_77_40844_39489 or k141_80_1868_1068 or k141_83_12511_14031 or k141_83_5122_6624 or k141_90_47149_45611 or k141_91_8467_9375 or k141_92_34738_36363 or k141_92_61644_63347) and (k141_112_19315_20415 or k141_118_32860_31802 or k141_68_8855_7719 or k141_82_36574_37323 or k141_90_10750_9671 or k141_96_14768_15859) and (k141_119_23817_25367 or k141_120_1495_2943 or k141_92_63397_65094 or k141_92_36461_38221 or k141_96_28499_30262 or k141_96_30267_31988) and k141_120_3081_4670 and k141_83_19099_21900 and (k141_91_31678_32964 or k141_96_22557_24038) and k141_96_24924_26300. KEGG R00086; MetaNetX MNXR96131.
- H2O [cytosol] + ATP [cytosol] + Phosphate [extracellular space] → ADP [cytosol] + 2 Phosphate [cytosol] + H+ [cytosol]. phosphate-transporting ATPase (EC 3.6.3.27, 3.A.1.7.-, 7.3.2.1), encoded by ((k141_101_48759_50537 or k141_101_50572_52320 or k141_112_31780_32664 or k141_119_23817_25367 or k141_123_79908_79102 or k141_31_5101_6846 or k141_31_6905_8743 or k141_67_14231_15952 or k141_67_16110_17723 or k141_92_63397_65094 or k141_92_61647_63350 or k141_92_36461_38221 or k141_92_34738_36363 or k141_96_30267_31988 or k141_96_28499_30262) and k141_82_36574_37323) or k141_112_19315_20415 or k141_118_32806_31811 or k141_123_76770_75745. MetaNetX MNXR102870.
- H2O [cytosol] + ATP [cytosol] + fe3 [extracellular space] → ADP [cytosol] + Phosphate [cytosol] + H+ [cytosol] + fe3 [cytosol]. ATP phosphohydrolase (ferric-ion-transporting) (EC 3.6.3.30, 7.2.2.e), encoded by k141_112_19315_20415 or k141_112_31780_32664 or k141_118_32818_31799 or k141_123_4975_3458 or k141_63_14611_13472 or k141_68_8855_7719 or k141_80_1868_1068 or k141_83_5122_6624 or k141_90_10750_9671 or k141_90_47155_45632 or k141_91_8467_9375 or k141_96_14768_15862 or k141_112_46337_44124 or k141_119_23817_25367 or k141_92_56183_57970 or k141_92_36512_38230. MetaNetX MNXR99525.

Genes: k141_101_50572_52320, k141_101_48759_50537, k141_112_9228_9956, k141_112_31780_32664, k141_123_79908_79102, k141_123_4975_3458, k141_31_5101_6846, k141_31_7142_8734, k141_63_14611_13472, k141_67_14231_15952, k141_67_16269_17735, k141_77_40844_39489, k141_80_1868_1068, k141_83_12511_14031, k141_83_5122_6624, k141_90_47149_45611, k141_91_8467_9375, k141_92_34738_36363, k141_92_61644_63347, k141_112_19315_20415, k141_118_32860_31802, k141_68_8855_7719, k141_82_36574_37323, k141_90_10750_9671, k141_96_14768_15859, k141_119_23817_25367, k141_120_1495_2943, k141_92_63397_65094, k141_92_36461_38221, k141_96_28499_30262, k141_96_30267_31988, k141_120_3081_4670, k141_83_19099_21900, k141_91_31678_32964, k141_96_22557_24038, k141_96_24924_26300, k141_31_6905_8743, k141_67_16110_17723, k141_92_61647_63350, k141_118_32806_31811, k141_123_76770_75745, k141_118_32818_31799, k141_90_47155_45632, k141_96_14768_15862, k141_112_46337_44124, k141_92_56183_57970, k141_92_36512_38230